PHAs Metabolism in an organism or community that the file does not name
Subsystem of ECOR55_model (tsuruubi/ECORMA), a genome-scale metabolic model of an organism or community that the file does not name. It holds 4 reactions.
The model file names no subsystems; reactions are grouped by the subsystem or pathway that their identifiers have in BiGG, VMH, KEGG or MetaCyc, so a group may be only a fragment of its pathway.

1. 3 Hydroxyacyl ACPCoA Transacylase
   (R)-3-Hydroxyoctanoyl-[acyl-carrier protein] + CoA <-> Acyl carrier protein + (R)-Hydroxyoctanoyl-CoA  (cytosol)

2. 3R  3 Hydroxyacyl CoANADP oxidoreductase, EC 1.1.1.36
   3-Oxooctanoyl-CoA + H+ + NADPH <-> (R)-Hydroxyoctanoyl-CoA + NADP+  (cytosol)

3. R 3 Hydroxyacid Acyl CoA Synthetase  C101
   3 Hydroxy 4Z decenic acid + ATP + CoA -> 3 Hydroxy 4Z decenoyl CoA + AMP + Diphosphate  (cytosol)

4. 3 hydroxyacyl Coa dehydratase   R  3 hydroxy  4Z  decenyl CoA
   3 Hydroxy 4Z decenoyl CoA <-> 2 trans 4 cis decadienoyl CoA + H2O  (cytosol)